Pathway: Microbial metabolism in diverse environments - Arthrobacter sp. NyZ413 (part 1 of 2)
KEGG pathway artn01120
Organism: Arthrobacter sp. NyZ413 (Prokaryotes > Bacteria > Actinomycetota > Arthrobacter)
Genes are placed on KEGG's reference pathway by orthology. The organism may not use every step.
Class: Pathway map

Pentose phosphate pathway (Pentose phosphate cycle) (module M00004, complete in this genome):
1) beta-D-Glucose 6-phosphate <=> D-Glucono-1,5-lactone 6-phosphate. beta-D-Glucose 6-phosphate + NADP+ <=> D-Glucono-1,5-lactone 6-phosphate + NADPH + H+ (R02736, EC 1.1.1.363, 1.1.1.49). Catalysed by glucose-6-phosphate 1-dehydrogenase: zwf (ABCW42_09680), zwf (ABCW42_11900), ABCW42_13070, zwf (ABCW42_19355). Alternatively: beta-D-Glucose 6-phosphate + NAD+ <=> D-Glucono-1,5-lactone 6-phosphate + NADH + H+ (R10907, EC 1.1.1.363). Catalysed by glucose-6-phosphate 1-dehydrogenase: zwf, ABCW42_13070.
2) D-Glucono-1,5-lactone 6-phosphate <=> 6-Phospho-D-gluconate. D-Glucono-1,5-lactone 6-phosphate + H2O <=> 6-Phospho-D-gluconate (R02035, EC 3.1.1.31). Catalysed by 6-phosphogluconolactonase: pgl (ABCW42_11910).
3) 6-Phospho-D-gluconate <=> D-Ribulose 5-phosphate. 6-Phospho-D-gluconate + NADP+ <=> D-Ribulose 5-phosphate + CO2 + NADPH + H+ (R01528, EC 1.1.1.44). Catalysed by 6-phosphogluconate dehydrogenase: gnd (ABCW42_00015), gndA (ABCW42_12880), gnd (ABCW42_19425). Alternatively: 6-Phospho-D-gluconate + NAD+ <=> D-Ribulose 5-phosphate + CO2 + NADH + H+ (R10221, EC 1.1.1.343). Catalysed by 6-phosphogluconate dehydrogenase: gnd, gndA.
4) D-Ribulose 5-phosphate <=> D-Xylulose 5-phosphate (R01529, EC 5.1.3.1). Catalysed by ribulose-phosphate 3-epimerase: rpe (ABCW42_08545), rpe (ABCW42_19295).
5) From the product of step 3: D-Ribulose 5-phosphate <=> D-Ribose 5-phosphate. D-Ribose 5-phosphate <=> D-Ribulose 5-phosphate (R01056, EC 5.3.1.6). Catalysed by ribose 5-phosphate isomerase B: ABCW42_01315, ABCW42_12715, ABCW42_17575, ABCW42_19305.
6) D-Ribose 5-phosphate + D-Xylulose 5-phosphate <=> Sedoheptulose 7-phosphate + D-Glyceraldehyde 3-phosphate. Sedoheptulose 7-phosphate + D-Glyceraldehyde 3-phosphate <=> D-Ribose 5-phosphate + D-Xylulose 5-phosphate (R01641, EC 2.2.1.1). Catalysed by transketolase: ABCW42_10170, tkt (ABCW42_11885), ABCW42_17545, ABCW42_17550, tkt (ABCW42_19285).
7) Sedoheptulose 7-phosphate + D-Glyceraldehyde 3-phosphate <=> D-Erythrose 4-phosphate + D-Fructose 6-phosphate (R08575, EC 2.2.1.2). Catalysed by transaldolase: tal (ABCW42_09595), tal (ABCW42_11890), tal (ABCW42_19290).
8) D-Erythrose 4-phosphate + D-Xylulose 5-phosphate <=> D-Fructose 6-phosphate + D-Glyceraldehyde 3-phosphate. D-Fructose 6-phosphate + D-Glyceraldehyde 3-phosphate <=> D-Erythrose 4-phosphate + D-Xylulose 5-phosphate (R01067, EC 2.2.1.1). Catalysed by transketolase: ABCW42_10170, tkt, ABCW42_17545, ABCW42_17550.
9) D-Fructose 6-phosphate <=> alpha-D-Glucose 6-phosphate. alpha-D-Glucose 6-phosphate <=> D-Fructose 6-phosphate (R13199, EC 5.3.1.9). Catalysed by glucose-6-phosphate isomerase: ABCW42_09685, ABCW42_11895.
10) alpha-D-Glucose 6-phosphate <=> beta-D-Glucose 6-phosphate (R02739, EC 5.3.1.9). Catalysed by glucose-6-phosphate isomerase: ABCW42_09685, ABCW42_11895.

Methylcitrate cycle (module M00982, complete in this genome):
1) Oxaloacetate + Propanoyl-CoA <=> 2-Methylcitrate. 2-Methylcitrate + CoA <=> Propanoyl-CoA + Oxaloacetate + H2O (R00931, EC 2.3.3.5). Catalysed by 2-methylcitrate synthase: ABCW42_07670, ABCW42_21705.
2) 2-Methylcitrate <=> 2-Methyl-trans-aconitate. Reaction R11263. No gene is listed for this step.
3) 2-Methyl-trans-aconitate <=> (Z)-But-2-ene-1,2,3-tricarboxylate. Reaction R11264. No gene is listed for this step.
* Alternative to steps 2-3: 2-Methylcitrate <=> (Z)-But-2-ene-1,2,3-tricarboxylate. 2-Methylcitrate <=> (Z)-But-2-ene-1,2,3-tricarboxylate + H2O (R04424, EC 4.2.1.79). Catalysed by 2-methylcitrate dehydratase: ABCW42_07680, ABCW42_21695.
4) (Z)-But-2-ene-1,2,3-tricarboxylate <=> (2S,3R)-3-Hydroxybutane-1,2,3-tricarboxylate. (2S,3R)-3-Hydroxybutane-1,2,3-tricarboxylate <=> (Z)-But-2-ene-1,2,3-tricarboxylate + H2O (R04425, EC 4.2.1.99). Catalysed by aconitate hydratase A / 2-methylisocitrate dehydratase: ABCW42_08360.
5) (2S,3R)-3-Hydroxybutane-1,2,3-tricarboxylate <=> Succinate. (2S,3R)-3-Hydroxybutane-1,2,3-tricarboxylate <=> Pyruvate + Succinate (R00409, EC 4.1.3.30). Catalysed by isocitrate/methylisocitrate lyase: aceA (ABCW42_02145); methylisocitrate lyase: prpB (ABCW42_07675), prpB (ABCW42_21700).
6) Succinate <=> Fumarate. Quinone + Succinate <=> Hydroquinone + Fumarate (R02164, EC 1.3.5.1). Catalysed by succinate dehydrogenase flavoprotein subunit: sdhA (ABCW42_05860); succinate dehydrogenase iron-sulfur subunit: ABCW42_05855; succinate dehydrogenase cytochrome b subunit: sdhC (ABCW42_05870); succinate dehydrogenase membrane anchor subunit: ABCW42_05865.
7) Fumarate <=> (S)-Malate. (S)-Malate <=> Fumarate + H2O (R01082, EC 4.2.1.2). Catalysed by fumarate hydratase, class II: ABCW42_06110.
8) (S)-Malate <=> Oxaloacetate. (S)-Malate + Quinone <=> Oxaloacetate + Hydroquinone (R00361, EC 1.1.5.4). Catalysed by malate dehydrogenase (quinone): ABCW42_13335.

Formaldehyde assimilation, ribulose monophosphate pathway (module M00345, complete in this genome):
1) D-Ribulose 5-phosphate + Formaldehyde <=> D-arabino-Hex-3-ulose 6-phosphate (R05338, EC 4.1.2.43). Catalysed by 3-hexulose-6-phosphate synthase: hxlA (ABCW42_11440), hxlA (ABCW42_19370).
2) D-arabino-Hex-3-ulose 6-phosphate <=> D-Fructose 6-phosphate (R05339, EC 5.3.1.27). Catalysed by 6-phospho-3-hexuloisomerase: hxlB (ABCW42_11445), hxlB (ABCW42_19375).
3) D-Fructose 6-phosphate <=> D-Fructose 1,6-bisphosphate. ATP + D-Fructose 6-phosphate <=> ADP + D-Fructose 1,6-bisphosphate (R00756, EC 2.7.1.11). Catalysed by ATP-dependent phosphofructokinase / diphosphate-dependent phosphofructokinase: ABCW42_03425, ABCW42_15730, ABCW42_19280.
4) D-Fructose 1,6-bisphosphate <=> D-Glyceraldehyde 3-phosphate. D-Fructose 1,6-bisphosphate <=> Glycerone phosphate + D-Glyceraldehyde 3-phosphate (R01068, EC 4.1.2.13). Catalysed by fructose-bisphosphate aldolase, class II: fbaA (ABCW42_01640), ABCW42_06720, ABCW42_20290.

Reductive pentose phosphate cycle (Calvin cycle) (module M00165, partly present):
1) CO2 + D-Ribulose 1,5-bisphosphate <=> 3-Phospho-D-glycerate. Reaction R00024. No gene is listed for this step.
2) 3-Phospho-D-glycerate <=> 3-Phospho-D-glyceroyl phosphate. ATP + 3-Phospho-D-glycerate <=> ADP + 3-Phospho-D-glyceroyl phosphate (R01512, EC 2.7.2.3). Catalysed by phosphoglycerate kinase: ABCW42_11930.
3) 3-Phospho-D-glyceroyl phosphate <=> D-Glyceraldehyde 3-phosphate. D-Glyceraldehyde 3-phosphate + Orthophosphate + NAD+ <=> 3-Phospho-D-glyceroyl phosphate + NADH + H+ (R01061, EC 1.2.1.12). Catalysed by glyceraldehyde 3-phosphate dehydrogenase (phosphorylating): gap (ABCW42_11935), ABCW42_12835, ABCW42_19300.
4) D-Glyceraldehyde 3-phosphate <=> Glycerone phosphate (R01015, EC 5.3.1.1). Catalysed by triosephosphate isomerase (TIM): ABCW42_01310, tpiA (ABCW42_11925).
5) D-Glyceraldehyde 3-phosphate + Glycerone phosphate <=> D-Fructose 1,6-bisphosphate. Reaction R01068 (fbaA, ABCW42_06720, ABCW42_20290), as in step 4 of module M00345.
6) D-Fructose 1,6-bisphosphate <=> D-Fructose 6-phosphate. D-Fructose 1,6-bisphosphate + H2O <=> D-Fructose 6-phosphate + Orthophosphate (R00762, EC 3.1.3.11). Catalysed by fructose-1,6-bisphosphatase II: glpX (ABCW42_06125).
7) D-Fructose 6-phosphate + D-Glyceraldehyde 3-phosphate <=> D-Erythrose 4-phosphate + D-Xylulose 5-phosphate. Reaction R01067 (ABCW42_10170, tkt, ABCW42_17545, ABCW42_17550), as in step 8 of module M00004.
8) D-Erythrose 4-phosphate + Glycerone phosphate <=> Sedoheptulose 1,7-bisphosphate. Sedoheptulose 1,7-bisphosphate <=> Glycerone phosphate + D-Erythrose 4-phosphate (R01829, EC 4.1.2.13). Catalysed by fructose-bisphosphate aldolase, class II: fbaA, ABCW42_06720, ABCW42_20290.
9) From the product of step 7: D-Erythrose 4-phosphate + D-Fructose 6-phosphate <=> Sedoheptulose 7-phosphate + D-Glyceraldehyde 3-phosphate. Reaction R08575 (tal), as in step 7 of module M00004.
10) From the product of step 8: Sedoheptulose 1,7-bisphosphate <=> Sedoheptulose 7-phosphate. Reaction R01845. No gene is listed for this step.
11) Sedoheptulose 7-phosphate + D-Glyceraldehyde 3-phosphate <=> D-Ribose 5-phosphate + D-Xylulose 5-phosphate. Reaction R01641 (ABCW42_10170, tkt, ABCW42_17545, ABCW42_17550), as in step 6 of module M00004.
12) D-Ribose 5-phosphate <=> D-Ribulose 5-phosphate. Reaction R01056 (ABCW42_01315, ABCW42_12715, ABCW42_17575, ABCW42_19305), as in step 5 of module M00004.
13) From the product of step 11: D-Xylulose 5-phosphate <=> D-Ribulose 5-phosphate. Reaction R01529 (rpe), as in step 4 of module M00004.
14) D-Ribulose 5-phosphate <=> D-Ribulose 1,5-bisphosphate. Reaction R01523. No gene is listed for this step.

Reductive citrate cycle (Arnon-Buchanan cycle) (module M00173, partly present):
1) Acetyl-CoA <=> Pyruvate. Reaction R01196 or R10866. No gene is listed for this step.
2) Pyruvate <=> Phosphoenolpyruvate. ATP + Pyruvate + H2O <=> AMP + Phosphoenolpyruvate + Orthophosphate (R00199, EC 2.7.9.2). Catalysed by pyruvate, water dikinase: ppsA (ABCW42_21725).
3) Phosphoenolpyruvate <=> Oxaloacetate. Orthophosphate + Oxaloacetate <=> H2O + Phosphoenolpyruvate + CO2 (R00345, EC 4.1.1.31). Catalysed by phosphoenolpyruvate carboxylase: ppc (ABCW42_02235).
* Alternative to steps 2-3: Pyruvate <=> Oxaloacetate. ATP + Pyruvate + HCO3- <=> ADP + Orthophosphate + Oxaloacetate (R00344, EC 6.4.1.1). Catalysed by pyruvate carboxylase: ABCW42_07900.
4) Oxaloacetate <=> (S)-Malate. Reaction R00342. No gene is listed for this step.
5) (S)-Malate <=> Fumarate. Reaction R01082 (ABCW42_06110), as in step 7 of module M00982.
6) Fumarate <=> Succinate. Reaction R02164 (sdhA, ABCW42_05855, sdhC, ABCW42_05865), as in step 6 of module M00982.
7) Succinate <=> Succinyl-CoA. ATP + Succinate + CoA <=> ADP + Orthophosphate + Succinyl-CoA (R00405, EC 6.2.1.5). Catalysed by succinyl-CoA synthetase alpha subunit: sucD (ABCW42_04705); succinyl-CoA synthetase beta subunit: sucC (ABCW42_04700).
8) Succinyl-CoA <=> 2-Oxoglutarate. Reaction R01197. No gene is listed for this step.
9) 2-Oxoglutarate <=> Isocitrate. Isocitrate + NADP+ <=> 2-Oxoglutarate + CO2 + NADPH + H+ (R00267, EC 1.1.1.42). Catalysed by isocitrate dehydrogenase: ABCW42_05655.
10) Isocitrate <=> cis-Aconitate. Isocitrate <=> cis-Aconitate + H2O (R01900, EC 4.2.1.3). Catalysed by aconitate hydratase A / 2-methylisocitrate dehydratase: ABCW42_08360.
11) cis-Aconitate <=> Citrate. Citrate <=> cis-Aconitate + H2O (R01325, EC 4.2.1.3). Catalysed by aconitate hydratase A / 2-methylisocitrate dehydratase: ABCW42_08360.
12) Citrate <=> (3S)-Citryl-CoA. Reaction R01322. No gene is listed for this step.
13) (3S)-Citryl-CoA <=> Oxaloacetate + Acetyl-CoA. Reaction R00354. No gene is listed for this step.

Phenylacetate degradation, phenylaxetate => acetyl-CoA/succinyl-CoA (module M00878, partly present):
1) Phenylacetic acid <=> Phenylacetyl-CoA. ATP + Phenylacetic acid + CoA <=> AMP + Diphosphate + Phenylacetyl-CoA (R02539, EC 6.2.1.30). Catalysed by phenylacetate-CoA ligase: paaK (ABCW42_16800), ABCW42_21605.
2) Phenylacetyl-CoA <=> 2-(1,2-Epoxy-1,2-dihydrophenyl)acetyl-CoA. Phenylacetyl-CoA + Oxygen + NADPH + H+ <=> 2-(1,2-Epoxy-1,2-dihydrophenyl)acetyl-CoA + H2O + NADP+ (R09838, EC 1.14.13.149). Catalysed by ring-1,2-phenylacetyl-CoA epoxidase subunit PaaA: paaA (ABCW42_16700); ring-1,2-phenylacetyl-CoA epoxidase subunit PaaB: paaB (ABCW42_16695); ring-1,2-phenylacetyl-CoA epoxidase subunit PaaC: paaC (ABCW42_16690); ring-1,2-phenylacetyl-CoA epoxidase subunit PaaD: paaD (ABCW42_16685); ring-1,2-phenylacetyl-CoA epoxidase subunit PaaE: paaE (ABCW42_16680).
3) 2-(1,2-Epoxy-1,2-dihydrophenyl)acetyl-CoA <=> 2-Oxepin-2(3H)-ylideneacetyl-CoA (R09837, EC 5.3.3.18). Catalysed by 2-(1,2-epoxy-1,2-dihydrophenyl)acetyl-CoA isomerase: ABCW42_16675, ABCW42_21630.
4) 2-Oxepin-2(3H)-ylideneacetyl-CoA <=> 3-Oxo-5,6-dehydrosuberyl-CoA semialdehyde. 2-Oxepin-2(3H)-ylideneacetyl-CoA + H2O <=> 3-Oxo-5,6-dehydrosuberyl-CoA semialdehyde (R09836, EC 3.3.2.12). Catalysed by oxepin-CoA hydrolase / 3-oxo-5,6-dehydrosuberyl-CoA semialdehyde dehydrogenase: paaZ (ABCW42_16815).
5) 3-Oxo-5,6-dehydrosuberyl-CoA semialdehyde <=> 3-Oxo-5,6-dehydrosuberyl-CoA. 3-Oxo-5,6-dehydrosuberyl-CoA semialdehyde + NADP+ + H2O <=> 3-Oxo-5,6-dehydrosuberyl-CoA + NADPH + H+ (R09820, EC 1.2.1.91). Catalysed by oxepin-CoA hydrolase / 3-oxo-5,6-dehydrosuberyl-CoA semialdehyde dehydrogenase: paaZ.
6) 3-Oxo-5,6-dehydrosuberyl-CoA <=> 5-Carboxy-2-pentenoyl-CoA. 3-Oxo-5,6-dehydrosuberyl-CoA + CoA <=> 5-Carboxy-2-pentenoyl-CoA + Acetyl-CoA (R09839, EC 2.3.1.223). Catalysed by 2-(1,2-epoxy-1,2-dihydrophenyl)acetyl-CoA isomerase: ABCW42_16675, ABCW42_21630.
7) 5-Carboxy-2-pentenoyl-CoA <=> (3S)-3-Hydroxyadipyl-CoA. 5-Carboxy-2-pentenoyl-CoA + H2O <=> (3S)-3-Hydroxyadipyl-CoA (R06942, EC 4.2.1.17). Catalysed by enoyl-CoA hydratase: ABCW42_01555.
8) (3S)-3-Hydroxyadipyl-CoA <=> 3-Oxoadipyl-CoA. (3S)-3-Hydroxyadipyl-CoA + NAD+ <=> 3-Oxoadipyl-CoA + NADH + H+ (R06941, EC 1.1.1.157). Catalysed by 3-hydroxybutyryl-CoA dehydrogenase: ABCW42_16870.
9) 3-Oxoadipyl-CoA <=> Succinyl-CoA. Succinyl-CoA + Acetyl-CoA <=> CoA + 3-Oxoadipyl-CoA (R00829, EC 2.3.1.16). Catalysed by acetyl-CoA acyltransferase: ABCW42_08395.

Lysine degradation, bacteria, L-lysine => glutarate => succinate/acetyl-CoA (module M00957, partly present):
1) L-Lysine <=> 5-Aminopentanamide. L-Lysine + Oxygen <=> 5-Aminopentanamide + CO2 + H2O (R00449, EC 1.13.12.2). Catalysed by lysine 2-monooxygenase: ABCW42_05765.
2) 5-Aminopentanamide <=> 5-Aminopentanoate. 5-Aminopentanamide + H2O <=> 5-Aminopentanoate + Ammonia (R02273, EC 3.5.1.30). Catalysed by 5-aminopentanamidase: ABCW42_05715.
3) 5-Aminopentanoate <=> 5-Oxopentanoate. 5-Aminopentanoate + 2-Oxoglutarate <=> 5-Oxopentanoate + L-Glutamate (R02274, EC 2.6.1.48). Catalysed by 4-aminobutyrate aminotransferase / (S)-3-amino-2-methylpropionate transaminase / 5-aminovalerate transaminase: gabT (ABCW42_16125), ABCW42_21190.
4) 5-Oxopentanoate <=> Glutarate. 5-Oxopentanoate + NAD+ + H2O <=> Glutarate + NADH + H+ (R02401, EC 1.2.1.20). Catalysed by succinate-semialdehyde dehydrogenase / glutarate-semialdehyde dehydrogenase: ABCW42_03540, ABCW42_06225, ABCW42_20160, ABCW42_21265, ABCW42_21485.
5) Glutarate + 2-Oxoglutarate <=> (S)-2-Hydroxyglutarate + Succinate. Reaction R12216. No gene is listed for this step.
6) (S)-2-Hydroxyglutarate <=> 2-Oxoglutarate. Reaction R12217. No gene is listed for this step.
7) From the product of step 4: Glutarate <=> Glutaryl-CoA. Reaction R13035. No gene is listed for this step.
8) Glutaryl-CoA <=> Crotonoyl-CoA. Glutaryl-CoA + Electron-transferring flavoprotein <=> Crotonoyl-CoA + Reduced electron-transferring flavoprotein + CO2 (R02488, EC 1.3.8.6). Catalysed by glutaryl-CoA dehydrogenase: ABCW42_02225, ABCW42_06925, ABCW42_15950, ABCW42_21180.
9) Crotonoyl-CoA <=> (S)-3-Hydroxybutanoyl-CoA. (S)-3-Hydroxybutanoyl-CoA <=> Crotonoyl-CoA + H2O (R03026, EC 4.2.1.17). Catalysed by enoyl-CoA hydratase: ABCW42_01555.
10) (S)-3-Hydroxybutanoyl-CoA <=> Acetoacetyl-CoA. Reaction R01975. No gene is listed for this step.
11) Acetoacetyl-CoA <=> Acetyl-CoA. 2 Acetyl-CoA <=> CoA + Acetoacetyl-CoA (R00238, EC 2.3.1.16, 2.3.1.9). Catalysed by acetyl-CoA C-acetyltransferase: ABCW42_01495, ABCW42_06020, ABCW42_11675, ABCW42_11825, ABCW42_15635; acetyl-CoA acyltransferase: ABCW42_08395.

Semi-phosphorylative Entner-Doudoroff pathway, gluconate => glycerate-3P (module M00308, partly present):
1) D-Gluconic acid <=> 2-Dehydro-3-deoxy-D-gluconate. Reaction R01538. No gene is listed for this step.
2) 2-Dehydro-3-deoxy-D-gluconate <=> 2-Dehydro-3-deoxy-6-phospho-D-gluconate. ATP + 2-Dehydro-3-deoxy-D-gluconate <=> ADP + 2-Dehydro-3-deoxy-6-phospho-D-gluconate (R01541, EC 2.7.1.45). Catalysed by 2-dehydro-3-deoxygluconokinase: ABCW42_10125.
3) 2-Dehydro-3-deoxy-6-phospho-D-gluconate <=> D-Glyceraldehyde 3-phosphate + Pyruvate (R05605, EC 4.1.2.14). Catalysed by 2-dehydro-3-deoxyphosphogluconate aldolase / (4S)-4-hydroxy-2-oxoglutarate aldolase: ABCW42_10130.
4) D-Glyceraldehyde 3-phosphate <=> 3-Phospho-D-glyceroyl phosphate. Reaction R01061 (gap, ABCW42_12835, ABCW42_19300), as in step 3 of module M00165.
5) 3-Phospho-D-glyceroyl phosphate <=> 3-Phospho-D-glycerate. Reaction R01512 (ABCW42_11930), as in step 2 of module M00165.

Ectoine biosynthesis, aspartate => ectoine (module M00033, partly present):
1) L-Aspartate <=> 4-Phospho-L-aspartate. ATP + L-Aspartate <=> ADP + 4-Phospho-L-aspartate (R00480, EC 2.7.2.4). Catalysed by aspartate kinase: ABCW42_01780, ABCW42_12090.
2) 4-Phospho-L-aspartate <=> L-Aspartate 4-semialdehyde. L-Aspartate 4-semialdehyde + Orthophosphate + NADP+ <=> 4-Phospho-L-aspartate + NADPH + H+ (R02291, EC 1.2.1.11). Catalysed by aspartate-semialdehyde dehydrogenase: asd (ABCW42_15810).
3) L-Aspartate 4-semialdehyde <=> L-2,4-Diaminobutanoate. L-Glutamate + L-Aspartate 4-semialdehyde <=> 2-Oxoglutarate + L-2,4-Diaminobutanoate (R06977, EC 2.6.1.76). Catalysed by diaminobutyrate-2-oxoglutarate transaminase: ABCW42_12085.
4) L-2,4-Diaminobutanoate <=> N(gamma)-Acetyldiaminobutyrate. Reaction R06978. No gene is listed for this step.
5) N(gamma)-Acetyldiaminobutyrate <=> Ectoine. Reaction R06979. No gene is listed for this step.

Assimilatory sulfate reduction, sulfate => H2S (module M00176, partly present):
1) Sulfate <=> Adenylyl sulfate. ATP + Sulfate <=> Diphosphate + Adenylyl sulfate (R00529, EC 2.7.7.4). Catalysed by sulfate adenylyltransferase subunit 1: ABCW42_16185; sulfate adenylyltransferase subunit 2: cysD (ABCW42_16190).
2) Adenylyl sulfate <=> 3'-Phosphoadenylyl sulfate. Reaction R00509. No gene is listed for this step.
3) 3'-Phosphoadenylyl sulfate <=> Sulfite. Thioredoxin + 3'-Phosphoadenylyl sulfate <=> Thioredoxin disulfide + Sulfite + Adenosine 3',5'-bisphosphate (R02021, EC 1.8.4.8). Catalysed by phosphoadenosine phosphosulfate reductase: ABCW42_16195.
4) Sulfite <=> Hydrogen sulfide. Hydrogen sulfide + 6 Oxidized ferredoxin + 3 H2O <=> Sulfite + 6 Reduced ferredoxin + 6 H+ (R00859, EC 1.8.7.1). Catalysed by sulfite reductase (ferredoxin): ABCW42_16200.

Assimilatory nitrate reduction, nitrate => ammonia (module M00531, partly present):
1) Nitrate <=> Nitrite. Nitrite + Acceptor + H2O <=> Nitrate + Reduced acceptor (R00798, EC 1.7.99.-). Catalysed by assimilatory nitrate reductase electron transfer subunit: ABCW42_06485; assimilatory nitrate reductase catalytic subunit: ABCW42_06490.
2) Nitrite <=> Ammonia. Ammonia + 3 NAD+ + 2 H2O <=> Nitrite + 3 NADH + 3 H+ (R00787, EC 1.7.1.15). Catalysed by nitrite reductase (NADH) large subunit: nirB (ABCW42_02880), nirB (ABCW42_06450); nitrite reductase (NADH) small subunit: nirD (ABCW42_02885).

Further reactions:
* Acetyl-CoA <=> Malonyl-CoA. ATP + Acetyl-CoA + HCO3- <=> ADP + Orthophosphate + Malonyl-CoA (R00742, EC 6.4.1.2). Catalysed by acetyl-CoA/propionyl-CoA/long-chain acyl-CoA carboxylase, biotin carboxylase, biotin carboxyl carrier protein: ABCW42_06505.
* 3-Hydroxypropionyl-CoA <=> Propenoyl-CoA. 3-Hydroxypropionyl-CoA <=> Propenoyl-CoA + H2O (R03045, EC 4.2.1.17). Catalysed by enoyl-CoA hydratase: ABCW42_01555.
* Propenoyl-CoA <=> Propanoyl-CoA. Propanoyl-CoA + NADP+ <=> Propenoyl-CoA + NADPH + H+ (R00919, EC 1.3.1.-). Catalysed by acrylyl-CoA reductase (NADPH): ABCW42_21600.
* Propanoyl-CoA <=> (S)-Methylmalonyl-CoA. ATP + Propanoyl-CoA + HCO3- <=> ADP + Orthophosphate + (S)-Methylmalonyl-CoA (R01859, EC 6.4.1.3). Catalysed by acetyl-CoA/propionyl-CoA/long-chain acyl-CoA carboxylase, biotin carboxylase, biotin carboxyl carrier protein: ABCW42_06505; propionyl-CoA/long-chain acyl-CoA carboxylase carboxyl transferase subunit: ABCW42_06545; acyl-CoA carboxylase epsilon subunit: ABCW42_06540.
* Catechol <=> 2-Hydroxymuconate semialdehyde. Catechol + Oxygen <=> 2-Hydroxymuconate semialdehyde (R00816, EC 1.13.11.2). Catalysed by catechol 2,3-dioxygenase: ABCW42_13045.
* 2-Hydroxymuconate <=> gamma-Oxalocrotonate (R03966, EC 5.3.2.6). Catalysed by 4-oxalocrotonate tautomerase: ABCW42_17700.
* 4-Methylcatechol <=> 2-Hydroxy-5-methyl-cis,cis-muconic semialdehyde. 4-Methylcatechol + Oxygen <=> 2-Hydroxy-5-methyl-cis,cis-muconic semialdehyde (R05295, EC 1.13.11.2). Catalysed by catechol 2,3-dioxygenase: ABCW42_13045.
* 2-Hydroxy-5-methyl-cis,cis-muconate <=> 2-Oxo-5-methyl-cis-muconate (R05389, EC 5.3.2.6). Catalysed by 4-oxalocrotonate tautomerase: ABCW42_17700.
* Oxaloacetate + Acetyl-CoA <=> Citrate. Citrate + CoA <=> Acetyl-CoA + H2O + Oxaloacetate (R00351, EC 2.3.3.1, 2.3.3.5). Catalysed by citrate synthase: ABCW42_14685; 2-methylcitrate synthase: ABCW42_07670, ABCW42_21705.
* Isocitrate <=> Oxalosuccinate. Isocitrate + NADP+ <=> Oxalosuccinate + NADPH + H+ (R01899, EC 1.1.1.42). Catalysed by isocitrate dehydrogenase: ABCW42_05655.
* Oxalosuccinate <=> 2-Oxoglutarate. Oxalosuccinate <=> 2-Oxoglutarate + CO2 (R00268, EC 1.1.1.42). Catalysed by isocitrate dehydrogenase: ABCW42_05655.
* 2-Oxoglutarate <=> L-Glutamate. L-Glutamate + NADP+ + H2O <=> 2-Oxoglutarate + Ammonia + NADPH + H+ (R00248, EC 1.4.1.13, 1.4.1.4). Catalysed by glutamate dehydrogenase (NADP+): gdhA (ABCW42_17020); glutamate synthase (NADPH) large chain: gltB (ABCW42_08640); glutamate synthase (NADPH) small chain: ABCW42_08645.
* Glycine <=> L-Serine. 5,10-Methylenetetrahydrofolate + Glycine + H2O <=> Tetrahydrofolate + L-Serine (R00945, EC 2.1.2.1). Catalysed by glycine hydroxymethyltransferase: glyA (ABCW42_04445), glyA (ABCW42_04930), glyA (ABCW42_05785).
* L-Serine <=> Hydroxypyruvate. L-Serine + Glyoxylate <=> Hydroxypyruvate + Glycine (R00588, EC 2.6.1.45). Catalysed by alanine-glyoxylate transaminase / serine-glyoxylate transaminase / serine-pyruvate transaminase: ABCW42_17875.
* Hydroxypyruvate <=> D-Glycerate. D-Glycerate + NAD+ <=> Hydroxypyruvate + NADH + H+ (R01388, EC 1.1.1.26). Catalysed by glyoxylate reductase: ABCW42_04965.
* D-Glycerate <=> 2-Phospho-D-glycerate. D-Glycerate + ATP <=> 2-Phospho-D-glycerate + ADP (R08572, EC 2.7.1.165). Catalysed by glycerate 2-kinase: ABCW42_00265, ABCW42_03310, ABCW42_17795, ABCW42_17855.
* 2-Phospho-D-glycerate <=> Phosphoenolpyruvate. 2-Phospho-D-glycerate <=> Phosphoenolpyruvate + H2O (R00658, EC 4.2.1.11). Catalysed by enolase 1/2/3: eno (ABCW42_05950).
* trans-Cinnamate <=> cis-3-(3-Carboxyethenyl)-3,5-cyclohexadiene-1,2-diol. trans-Cinnamate + Oxygen + NADH + H+ <=> cis-3-(3-Carboxyethenyl)-3,5-cyclohexadiene-1,2-diol + NAD+ (R06783, EC 1.14.12.19). Catalysed by 3-phenylpropionate/trans-cinnamate dioxygenase ferredoxin reductase component: ABCW42_14240; 3-phenylpropionate/trans-cinnamate dioxygenase ferredoxin component: ABCW42_04815, ABCW42_11845.
* (S)-6-Hydroxynicotine <=> 5-(6-Hydroxypyridin-3-yl)-1-methyl-3,4-dihydro-2H-pyrrol-1-ium. (S)-6-Hydroxynicotine + Oxygen <=> 5-(6-Hydroxypyridin-3-yl)-1-methyl-3,4-dihydro-2H-pyrrol-1-ium + Hydrogen peroxide (R13642). Catalysed by (S)-6-hydroxynicotine oxidase: ABCW42_21400.
* 4-Methylaminobutyrate <=> Succinate semialdehyde. 4-Methylaminobutyrate + Oxygen + H2O <=> Succinate semialdehyde + Methylamine + Hydrogen peroxide (R10101, EC 1.5.3.21). Catalysed by 4-methylaminobutanoate oxidase (methylamine-forming): ABCW42_20720.
* Acetate <=> Acetyl phosphate. ATP + Acetate <=> ADP + Acetyl phosphate (R00315, EC 2.7.2.1). Catalysed by acetate kinase: ABCW42_09095.
* Acetate <=> Acetyl-CoA. ATP + Acetate + CoA <=> AMP + Diphosphate + Acetyl-CoA (R00235, EC 6.2.1.1). Catalysed by acetyl-CoA synthetase: ABCW42_01565, acs (ABCW42_08510), acs (ABCW42_17165).
* Formate + Tetrahydrofolate <=> 10-Formyltetrahydrofolate. Tetrahydrofolate + Formate + ATP <=> ADP + Orthophosphate + 10-Formyltetrahydrofolate (R00943, EC 6.3.4.3). Catalysed by formate--tetrahydrofolate ligase: ABCW42_15235.
* 10-Formyltetrahydrofolate <=> 5,10-Methenyltetrahydrofolate. 5,10-Methenyltetrahydrofolate + H2O <=> 10-Formyltetrahydrofolate + H+ (R01655, EC 3.5.4.9). Catalysed by methylenetetrahydrofolate dehydrogenase (NADP+) / methenyltetrahydrofolate cyclohydrolase: ABCW42_04885, ABCW42_05790.
* 5,10-Methenyltetrahydrofolate <=> 5,10-Methylenetetrahydrofolate. 5,10-Methylenetetrahydrofolate + NADP+ <=> 5,10-Methenyltetrahydrofolate + NADPH (R01220, EC 1.5.1.5). Catalysed by methylenetetrahydrofolate dehydrogenase (NADP+) / methenyltetrahydrofolate cyclohydrolase: ABCW42_04885, ABCW42_05790.
* 5,10-Methylenetetrahydrofolate <=> 5-Methyltetrahydrofolate. 5-Methyltetrahydrofolate + NAD+ <=> 5,10-Methylenetetrahydrofolate + NADH + H+ (R07168, EC 1.5.1.54). Catalysed by methylenetetrahydrofolate reductase (NADH): ABCW42_12350, ABCW42_18145.
* 5-Aminopentanal <=> 5-Aminopentanoate. 5-Aminopentanal + NAD+ + H2O <=> 5-Aminopentanoate + NADH + H+ (R12215, EC 1.2.1.19). Catalysed by aminobutyraldehyde dehydrogenase: ABCW42_00805, ABCW42_04995.
* Maleic acid <=> Fumarate (R01087, EC 5.2.1.1). Catalysed by maleate isomerase: ABCW42_19820, ABCW42_20055.
* (2R)-O-Phospho-3-sulfolactate <=> (2R)-3-Sulfolactate. (2R)-O-Phospho-3-sulfolactate + H2O <=> (2R)-3-Sulfolactate + Orthophosphate (R05789, EC 3.1.3.71). Catalysed by 2-phosphosulfolactate phosphatase: ABCW42_17935.
* 2-Hydroxy-5-carboxymethylmuconate semialdehyde <=> 5-Carboxymethyl-2-hydroxymuconate. 2-Hydroxy-5-carboxymethylmuconate semialdehyde + NAD+ + H2O <=> 5-Carboxymethyl-2-hydroxymuconate + NADH + H+ (R04418, EC 1.2.1.60). Catalysed by 5-carboxymethyl-2-hydroxymuconic-semialdehyde dehydrogenase: hpaE (ABCW42_19660).
* 2-Hydroxycyclohexane-1-carbonyl-CoA <=> 2-Oxocyclohexane-1-carbonyl-CoA. 2-Hydroxycyclohexane-1-carbonyl-CoA + NAD+ <=> 2-Oxocyclohexane-1-carbonyl-CoA + NADH + H+ (R05582, EC 1.1.1.-). Catalysed by 2-hydroxycyclohexanecarboxyl-CoA dehydrogenase: ABCW42_21625.
* D-Galacturonate <=> D-Tagaturonate (R01983, EC 5.3.1.12). Catalysed by glucuronate isomerase: uxaC (ABCW42_14960).
* 3-Oxopropanoate <=> Acetyl-CoA. 3-Oxopropanoate + CoA + NAD+ <=> Acetyl-CoA + CO2 + NADH + H+ (R00705, EC 1.2.1.18, 1.2.1.27). Catalysed by malonate-semialdehyde dehydrogenase (acetylating) / methylmalonate-semialdehyde dehydrogenase: ABCW42_01540, ABCW42_04730, ABCW42_19400, ABCW42_21640.
* 3-Oxopropanoate <=> Acetyl-CoA. 3-Oxopropanoate + CoA + NADP+ <=> Acetyl-CoA + CO2 + NADPH + H+ (R00706, EC 1.2.1.18). Catalysed by malonate-semialdehyde dehydrogenase (acetylating) / methylmalonate-semialdehyde dehydrogenase: ABCW42_01540, ABCW42_04730, ABCW42_19400, ABCW42_21640.
* 2-Oxo-2,3-dihydrofuran-5-acetate <=> 3-Oxoadipate. 2-Oxo-2,3-dihydrofuran-5-acetate + H2O <=> 3-Oxoadipate (R02991, EC 3.1.1.24). Catalysed by 3-oxoadipate enol-lactonase / 4-carboxymuconolactone decarboxylase: ABCW42_19905.
* 2-Hydroxy-6-oxo-(2'-aminophenyl)-hexa-2,4-dienoate <=> 2-Hydroxy-2,4-pentadienoate + Anthranilate. 2-Hydroxy-6-oxo-(2'-aminophenyl)-hexa-2,4-dienoate + H2O <=> 2-Hydroxy-2,4-pentadienoate + Anthranilate (R05365, EC 3.7.1.13). Catalysed by 2-hydroxy-6-oxo-6-(2'-aminophenyl)hexa-2,4-dienoate hydrolase: ABCW42_13060.
* Acetaldehyde <=> Acetate. Acetaldehyde + NAD+ + H2O <=> Acetate + NADH + H+ (R00710, EC 1.2.1.3). Catalysed by aldehyde dehydrogenase (NAD+): ABCW42_21435.
* Glycolate <=> Glyoxylate. Glycolate + Oxygen <=> Glyoxylate + Hydrogen peroxide (R00475, EC 1.1.3.15). Catalysed by glycolate dehydrogenase FAD-linked subunit: ABCW42_03080.
* Glycolate <=> Glyoxylate. Glycolate + Acceptor <=> Glyoxylate + Reduced acceptor (R00476, EC 1.1.99.14). Catalysed by glycolate dehydrogenase FAD-linked subunit: ABCW42_03080.
* Glycolate <=> Glyoxylate. Glycolate + NAD+ <=> Glyoxylate + NADH + H+ (R00717, EC 1.1.1.26). Catalysed by glyoxylate reductase: ABCW42_04965.
* Pyruvate <=> Phosphoenolpyruvate. ATP + Pyruvate <=> ADP + Phosphoenolpyruvate (R00200, EC 2.7.1.40). Catalysed by pyruvate kinase: pyk (ABCW42_08650).
* Phosphoenolpyruvate <=> 3-Phosphonopyruvate (R00661, EC 5.4.2.9). Catalysed by phosphoenolpyruvate phosphomutase: ABCW42_03350.
* 3-Phosphonopyruvate <=> Phosphonoacetaldehyde. 3-Phosphonopyruvate <=> Phosphonoacetaldehyde + CO2 (R04053, EC 4.1.1.82). Catalysed by phosphonopyruvate decarboxylase: aepY (ABCW42_03345).
* Pyruvate <=> Acetyl-CoA. Pyruvate + CoA + NAD+ <=> Acetyl-CoA + CO2 + NADH + H+ (R00209, EC 1.2.1.104). Catalysed by pyruvate dehydrogenase E1 component: aceE (ABCW42_12940), aceE (ABCW42_17330); dihydrolipoyl dehydrogenase: lpdA (ABCW42_08200); pyruvate dehydrogenase E2 component (dihydrolipoyllysine-residue acetyltransferase): sucB (ABCW42_08195).
* Pyruvate + Succinate semialdehyde <=> 2,4-Dihydroxyhept-2-enedioate. Succinate semialdehyde + Pyruvate <=> 2,4-Dihydroxyhept-2-enedioate (R01647, EC 4.1.2.52). Catalysed by 4-hydroxy-2-oxoheptanedioate aldolase: ABCW42_03255, ABCW42_19645.
* Succinate semialdehyde <=> Succinate. Succinate semialdehyde + NAD+ + H2O <=> Succinate + NADH + H+ (R00713, EC 1.2.1.16). Catalysed by succinate-semialdehyde dehydrogenase / glutarate-semialdehyde dehydrogenase: ABCW42_03540, ABCW42_06225, ABCW42_20160, ABCW42_21265, ABCW42_21485.
* Succinate semialdehyde <=> Succinate. Succinate semialdehyde + NADP+ + H2O <=> Succinate + NADPH + H+ (R00714, EC 1.2.1.16, 1.2.1.79). Catalysed by succinate-semialdehyde dehydrogenase / glutarate-semialdehyde dehydrogenase: ABCW42_03540, ABCW42_06225, ABCW42_20160, ABCW42_21265, ABCW42_21485.
* (S)-3-Hydroxybutanoyl-CoA <=> Acetoacetyl-CoA. (S)-3-Hydroxybutanoyl-CoA + NADP+ <=> Acetoacetyl-CoA + NADPH + H+ (R01976, EC 1.1.1.157). Catalysed by 3-hydroxybutyryl-CoA dehydrogenase: ABCW42_16870.
* Oxaloacetate <=> Phosphoenolpyruvate. GTP + Oxaloacetate <=> GDP + Phosphoenolpyruvate + CO2 (R00431, EC 4.1.1.32). Catalysed by phosphoenolpyruvate carboxykinase (GTP): ABCW42_02815.
* Oxaloacetate <=> Phosphoenolpyruvate. ITP + Oxaloacetate <=> IDP + Phosphoenolpyruvate + CO2 (R00726, EC 4.1.1.32). Catalysed by phosphoenolpyruvate carboxykinase (GTP): ABCW42_02815.
* L-Glutamate <=> L-Glutamine. 2 L-Glutamate + NADP+ <=> L-Glutamine + 2-Oxoglutarate + NADPH + H+ (R00114, EC 1.4.1.13). Catalysed by glutamate synthase (NADPH) large chain: gltB; glutamate synthase (NADPH) small chain: ABCW42_08645.
* L-Glutamate <=> 2-Oxoglutarate. L-Glutamate + NAD+ + H2O <=> 2-Oxoglutarate + Ammonia + NADH + H+ (R00243, EC 1.4.1.2). Catalysed by glutamate dehydrogenase: ABCW42_01265, ABCW42_09855, ABCW42_14100.
* 2-Oxoglutarate <=> Succinyl-CoA. 2-Oxoglutarate + CoA + NAD+ <=> Succinyl-CoA + CO2 + NADH + H+ (R08549, EC 1.2.1.105). Catalysed by dihydrolipoyl dehydrogenase: lpdA; multifunctional 2-oxoglutarate metabolism enzyme: ABCW42_08770, ABCW42_13835.
* L-Glutamate <=> 4-Aminobutanoate. L-Glutamate <=> 4-Aminobutanoate + CO2 (R00261, EC 4.1.1.15). Catalysed by glutamate decarboxylase: ABCW42_10225.
* 4-Aminobutanoate <=> Succinate semialdehyde. 4-Aminobutanoate + 2-Oxoglutarate <=> Succinate semialdehyde + L-Glutamate (R01648, EC 2.6.1.19). Catalysed by 4-aminobutyrate aminotransferase / (S)-3-amino-2-methylpropionate transaminase / 5-aminovalerate transaminase: gabT, ABCW42_21190.
